A KEGG organism pathway
Organism: Burkholderia sp. HB1 (Prokaryotes > Bacteria > Betaproteobacteria > Burkholderia)
Genes are placed on KEGG's reference pathway by orthology. The organism may not use every step.

Reaction sequence 1:
Step 1: D-Fructose 6-phosphate => D-Glucosamine 6-phosphate. L-Glutamine + D-Fructose 6-phosphate <=> L-Glutamate + D-Glucosamine 6-phosphate (R00768, EC 2.6.1.16). Catalysed by glutamine---fructose-6-phosphate transaminase (isomerizing): AC233_01655, AC233_16965, AC233_21115.
Step 2: D-Glucosamine 6-phosphate <=> alpha-D-Glucosamine 1-phosphate. alpha-D-Glucosamine 1-phosphate <=> D-Glucosamine 6-phosphate (R02060, EC 5.4.2.10). Catalysed by phosphoglucosamine mutase: glmM (AC233_12805).
Step 3: alpha-D-Glucosamine 1-phosphate => N-Acetyl-alpha-D-glucosamine 1-phosphate. Acetyl-CoA + alpha-D-Glucosamine 1-phosphate <=> CoA + N-Acetyl-alpha-D-glucosamine 1-phosphate (R05332, EC 2.3.1.157). Catalysed by bifunctional UDP-N-acetylglucosamine pyrophosphorylase / glucosamine-1-phosphate N-acetyltransferase: glmU (AC233_16970).
Step 4: N-Acetyl-alpha-D-glucosamine 1-phosphate => UDP-N-acetyl-alpha-D-glucosamine. UTP + N-Acetyl-alpha-D-glucosamine 1-phosphate <=> Diphosphate + UDP-N-acetyl-alpha-D-glucosamine (R00416, EC 2.7.7.23). Catalysed by bifunctional UDP-N-acetylglucosamine pyrophosphorylase / glucosamine-1-phosphate N-acetyltransferase: glmU.
Step 5: UDP-N-acetyl-alpha-D-glucosamine => UDP-N-acetyl-3-(1-carboxyvinyl)-D-glucosamine. Phosphoenolpyruvate + UDP-N-acetyl-alpha-D-glucosamine <=> UDP-N-acetyl-3-(1-carboxyvinyl)-D-glucosamine + Orthophosphate (R00660, EC 2.5.1.7). Catalysed by UDP-N-acetylglucosamine 1-carboxyvinyltransferase: AC233_16270.
Step 6: UDP-N-acetyl-3-(1-carboxyvinyl)-D-glucosamine => UDP-N-acetylmuramate. UDP-N-acetylmuramate + NAD+ <=> UDP-N-acetyl-3-(1-carboxyvinyl)-D-glucosamine + NADH + H+ (R03191, EC 1.3.1.98). Catalysed by UDP-N-acetylmuramate dehydrogenase: AC233_14530. Alternatively: UDP-N-acetylmuramate + NADP+ <=> UDP-N-acetyl-3-(1-carboxyvinyl)-D-glucosamine + NADPH + H+ (R03192, EC 1.3.1.98). Catalysed by UDP-N-acetylmuramate dehydrogenase: AC233_14530.

Reaction sequence 2:
Step 1: alpha-D-Glucose => alpha-D-Glucose 6-phosphate. ATP + alpha-D-Glucose <=> ADP + alpha-D-Glucose 6-phosphate (R01786, EC 2.7.1.2). Catalysed by glucokinase: AC233_03860. Alternatively: Polyphosphate + alpha-D-Glucose <=> Polyphosphate + alpha-D-Glucose 6-phosphate (R02189, EC 2.7.1.63). Catalysed by polyphosphate glucokinase: AC233_26520.
Step 2: alpha-D-Glucose 6-phosphate <=> D-Glucose 1-phosphate. D-Glucose 1-phosphate <=> alpha-D-Glucose 6-phosphate (R00959, EC 5.4.2.2). Catalysed by phosphomannomutase / phosphoglucomutase: AC233_03445.
Step 3: D-Glucose 1-phosphate <=> UDP-glucose. UTP + D-Glucose 1-phosphate <=> Diphosphate + UDP-glucose (R00289, EC 2.7.7.9). Catalysed by UTP--glucose-1-phosphate uridylyltransferase: AC233_08225, AC233_12545.

Reaction sequence 3:
Step 1: 1,6-Anhydro-N-acetyl-beta-muramate => N-Acetylmuramic acid 6-phosphate. ATP + 1,6-Anhydro-N-acetyl-beta-muramate + H2O <=> ADP + N-Acetylmuramic acid 6-phosphate (R12755, EC 2.7.1.170). Catalysed by anhydro-N-acetylmuramic acid kinase: AC233_15225.
Step 2: N-Acetylmuramic acid 6-phosphate => N-Acetylmuramate. N-Acetylmuramic acid 6-phosphate + H2O <=> N-Acetylmuramate + Orthophosphate (R11785, EC 3.1.3.105). Catalysed by N-acetyl-D-muramate 6-phosphate phosphatase: AC233_13550.
Step 3: N-Acetylmuramate => N-Acetylmuramic acid alpha-1-phosphate. N-Acetylmuramate + ATP <=> N-Acetylmuramic acid alpha-1-phosphate + ADP (R11024, EC 2.7.1.221). Catalysed by N-acetylmuramate 1-kinase: AC233_02170.
Step 4: N-Acetylmuramic acid alpha-1-phosphate => UDP-N-acetylmuramate. N-Acetylmuramic acid alpha-1-phosphate + UTP <=> UDP-N-acetylmuramate + Diphosphate (R11025, EC 2.7.7.99). Catalysed by N-acetyl-alpha-D-muramate 1-phosphate uridylyltransferase: AC233_02165.

Reaction sequence 4:
Step 1: D-Fructose 6-phosphate <=> D-Mannose 6-phosphate. D-Mannose 6-phosphate <=> D-Fructose 6-phosphate (R00772, EC 5.3.1.8). Catalysed by mannose-1-phosphate guanylyltransferase / mannose-6-phosphate isomerase: cpsB (AC233_02895), AC233_03295, cpsB (AC233_08135), cpsB (AC233_22735).
Step 2: D-Mannose 6-phosphate <=> D-Mannose 1-phosphate (R01818, EC 5.4.2.8). Catalysed by phosphomannomutase / phosphoglucomutase: AC233_03445.
Step 3: D-Mannose 1-phosphate <=> GDP-mannose. GTP + D-Mannose 1-phosphate <=> Diphosphate + GDP-mannose (R00885, EC 2.7.7.13). Catalysed by mannose-1-phosphate guanylyltransferase / mannose-6-phosphate isomerase: cpsB, AC233_03295.

Reaction sequence 5 (genes listed for only part of it):
Step 1: UDP-glucose => UDP-glucuronate. UDP-glucose + H2O + 2 NAD+ <=> UDP-glucuronate + 2 NADH + 2 H+ (R00286, EC 1.1.1.22). Catalysed by UDPglucose 6-dehydrogenase: AC233_08145, AC233_13475.
Step 2: UDP-glucuronate => UDP-D-xylose. UDP-glucuronate <=> UDP-D-xylose + CO2 (R01384, EC 4.1.1.35). Catalysed by UDP-glucuronate decarboxylase: AC233_23295.
Step 3: UDP-D-xylose <=> UDP-L-arabinose. Reaction R01473. No gene is listed for this step.

Further reactions:
- UDP-glucose <=> UDP-alpha-D-galactose (R00291, EC 5.1.3.2). Catalysed by UDP-glucose 4-epimerase: AC233_03335, AC233_03425.
- UDP-N-acetyl-alpha-D-glucosamine <=> UDP-N-acetyl-D-mannosamine (R00420, EC 5.1.3.14). Catalysed by UDP-N-acetylglucosamine 2-epimerase (non-hydrolysing): AC233_05930.
- N-Acetyl-D-glucosamine 6-phosphate => D-Glucosamine 6-phosphate. N-Acetyl-D-glucosamine 6-phosphate + H2O <=> D-Glucosamine 6-phosphate + Acetate (R02059, EC 3.5.1.25). Catalysed by N-acetylglucosamine-6-phosphate deacetylase: AC233_01650.
- N-Acetyl-D-glucosamine => N-Acetyl-D-glucosamine 6-phosphate. Protein N(pi)-phospho-L-histidine + N-Acetyl-D-glucosamine <=> Protein histidine + N-Acetyl-D-glucosamine 6-phosphate (R05199, EC 2.7.1.193). Catalysed by N-acetylglucosamine PTS system EIICBA or EIICB component: AC233_01665.
- N-Acetyl-D-glucosamine => N-Acetyl-alpha-D-glucosamine 1-phosphate. N-Acetyl-D-glucosamine + ATP <=> N-Acetyl-alpha-D-glucosamine 1-phosphate + ADP (R08968, EC 2.7.1.162, 2.7.1.-). Catalysed by N-acetylmuramate 1-kinase: AC233_02170.
- D-Glucosamine => D-Glucosamine 6-phosphate. ATP + D-Glucosamine <=> ADP + D-Glucosamine 6-phosphate (R01961, EC 2.7.1.8). Catalysed by glucosamine kinase: AC233_17440.
- Chitobiose => N-Acetyl-D-glucosamine. Chitobiose + H2O <=> 2 N-Acetyl-D-glucosamine (R00022, EC 3.2.1.52). Catalysed by beta-N-acetylhexosaminidase: AC233_12995.
- alpha-D-Glucose 6-phosphate <=> beta-D-Fructose 6-phosphate (R02740, EC 5.3.1.9). Catalysed by glucose-6-phosphate isomerase: AC233_07935.
- alpha-D-Glucose 6-phosphate <=> D-Fructose 6-phosphate (R13199, EC 5.3.1.9). Catalysed by glucose-6-phosphate isomerase: AC233_07935.
- D-Glucose 1-phosphate <=> ADP-glucose. ATP + D-Glucose 1-phosphate <=> Diphosphate + ADP-glucose (R00948, EC 2.7.7.27). Catalysed by glucose-1-phosphate adenylyltransferase: glgC (AC233_06075).
- D-Glucose 1-phosphate => dTDP-glucose. dTTP + D-Glucose 1-phosphate <=> Diphosphate + dTDP-glucose (R02328, EC 2.7.7.24). Catalysed by glucose-1-phosphate thymidylyltransferase: AC233_03235.
- D-Mannose => D-Mannose 6-phosphate. Protein N(pi)-phospho-L-histidine + D-Mannose <=> Protein histidine + D-Mannose 6-phosphate (R02630, EC 2.7.1.191). Catalysed by mannose PTS system EIIA component: AC233_01490.
- D-Fructose => D-Fructose 6-phosphate. ATP + D-Fructose <=> ADP + D-Fructose 6-phosphate (R00760, EC 2.7.1.4). Catalysed by fructokinase: AC233_01005.

The pathway described above: Amino sugar and nucleotide sugar metabolism - Burkholderia sp. HB1
KEGG pathway buq00520
Class: Metabolism > Glycan biosynthesis and metabolism

Modules complete in this genome:
- UDP-Glc biosynthesis, Glc => UDP-Glc (M00549)
- UDP-GlcNAc biosynthesis, prokaryotes, Fru-6P => UDP-GlcNAc (M00909)
- UDP-MurNAc biosynthesis, Fru-6P => UDP-MurNAc (M00995)
- UDP-MurNAc biosynthesis, anhMurNAc => UDP-MurNAc (M00996)
- GDP-Man biosynthesis, Fru-6P => GDP-Man (M01000)
